Lactobacillus delbrueckii subsp. bulgaricus 2038 (Tjmoutinho/Lactobacillus): Porphyrin and chlorophyll metabolism
Organism: Lactobacillus delbrueckii subsp. bulgaricus 2038
16 reactions and 2 genes.
The model file names no subsystems; reactions are grouped by the subsystem or pathway that their identifiers have in BiGG, VMH, KEGG or MetaCyc, so a group may be only a fragment of its pathway.

reaction | equation | compartment | EC | gene rule | PMID
cobyrinate:L-glutamine amido-ligase (ADP-forming) | 2 H2O + 2 ATP + 2 L-Glutamine + Cobyrinate <=> 2 ADP + 2 Phosphate + 2 L-Glutamate + 2 H+ + Cob(II)yrinate diamide | cytosol | 6.3.5.11 | 353496_._3_._peg_._185 | -
L-Glutamate:tRNA(Glu) ligase (AMP-forming) | ATP + L-Glutamate + tRNA-Glu => PPi + AMP + H+ + L-Glutamyl-tRNA-Glu | cytosol | 6.1.1.17, 6.1.1.24 | 353496_._3_._peg_._1572 | -
protoheme ferro-lyase (protoporphyrin-forming) | Heme + 2 H+ => Protoporphyrin + Fe2+ | cytosol | 4.99.1.1 | - | -
Protoporphyrinogen-IX:oxygen oxidoreductase | 6 H2O + 2 Protoporphyrin => 3 O2 + 2 ProtoporphyrinogenIX | cytosol | 1.3.3.4 | - | -
Coproporphyrinogen:oxygen oxidoreductase(decarboxylating) | 2 H2O + 2 CO2 + ProtoporphyrinogenIX => O2 + 2 H+ + CoproporphyrinogenIII | cytosol | 1.3.3.3 | - | -
Uroporphyrinogen-III carboxy-lyase | 4 CO2 + CoproporphyrinogenIII => 4 H+ + UroporphyrinogenIII | cytosol | 4.1.1.37 | - | -
S-Adenosyl-L-methionine:uroporphyrin-III C-methyltransferase | 2 S-Adenosyl-L-methionine + UroporphyrinogenIII => 2 S-Adenosyl-homocysteine + H+ + Precorrin 2 | cytosol | 2.1.1.107 | - | -
S-Adenosyl-L-methionine:uroporphyrin-III C-methyltransferase | NAD + Precorrin 2 => NADH + 2 H+ + Sirohydrochlorin | cytosol | 1.3.1.76 | - | -
S-Adenosyl-L-methionine:uroporphyrin-III C-methyltransferase | Sirohydrochlorin + Fe2+ => 2 H+ + Siroheme | cytosol | 4.99.1.4 | - | -
ATP:cobinamide Cobeta-adenosyltransferase | ATP + H+ + Cobinamide => Triphosphate + Adenosyl cobinamide | cytosol | 2.5.1.17 | - | -
rxn04413 | GTP + Adenosyl cobinamide => GDP + H+ + Adenosyl cobinamide phosphate | cytosol | 2.7.1.156 | - | -
Adenosyl cobinamide phosphate guanyltransferase | GTP + Adenosyl cobinamide phosphate => PPi + H+ + Adenosylcobinamide-GDP | cytosol | 2.7.7.62 | - | -
Adenosylcobalamin 5'-phosphate synthase | alpha-Ribazole + Adenosylcobinamide-GDP => H+ + GMP + Calomide | cytosol | 2.7.8.26 | - | -
Nicotinate-nucleotide:dimethylbenzimidazole phospho-D-ribosyltransferase | Nicotinate ribonucleotide + Dimethylbenzimidazole => H+ + Niacin + alpha-Ribazole 5'-phosphate | cytosol | 2.4.2.21 | - | -
alpha-ribazole 5-phosphate phosphatase | H2O + alpha-Ribazole 5'-phosphate => Phosphate + alpha-Ribazole | cytosol | 3.1.3.73 | - | -
Fe(II):oxygen oxidoreductase | 2 H2O + 4 fe3 => O2 + 4 H+ + 4 Fe2+ | cytosol | 1.16.3.1 | - | -